A KEGG organism pathway
Organism: Rickettsia rickettsii Hauke (Prokaryotes > Bacteria > Alphaproteobacteria > Rickettsia)
Derived from the reference map by orthology, which does not show that the pathway is active here.

Genes
* RPM_00460: membrane protein insertase [K03217]
* secE (RPM_00995): preprotein translocase subunit SecE [K03073]
* secG (RPM_00655): preprotein translocase subunit SecG [K03075]
* secY (RPM_05490): preprotein translocase subunit SecY [K03076]
* yajC (RPM_04965): preprotein translocase subunit YajC [K03210]
* RPM_04885: preprotein translocase subunit SecA [K03070; EC 7.4.2.8]
* RPM_06605: signal recognition particle-docking protein FtsY [K03110]
* RPM_00605: preprotein translocase subunit SecB [K03071]
* RPM_01210: signal recognition particle protein [K03106; EC 3.6.5.4]

The pathway described above: Quorum sensing - Rickettsia rickettsii Hauke
KEGG pathway rrh02024
Class: Cellular Processes > Cellular community - prokaryotes

Quorum sensing (QS) is a regulatory system that allows bacteria to share information about cell density and adjust gene expression accordingly. All QS bacteria produce and release chemical signal molecules called autoinducers (AIs) that increase in concentration as a function of cell density. The most commonly studied AIs belong to one of the following three categories: acylated homoserine lactones, also referred to as AI-1, used by Gram-negative bacteria; peptide signals, used by Gram-positive bacteria; and AI-2, used by both Gram-negative and Gram-positive bacteria. QS can be divided into at least 4 steps: production of AIs by the bacterial cell; release of AIs, either actively or passively, into the surrounding environment; recognition of AIs by specific receptors; and leading to changes in gene regulation once they exceed a threshold concentration. The processes controlled by QS include virulence, competence, conjugation, antibiotic production, motility, sporulation, and biofilm formation.
